Cardiolipin Biosynthesis CL(15:0/18:0/18:1(11Z)/20:1(11Z)) (SMP0097963, PW098986)

Organism: Drosophila melanogaster
Category: Metabolite Pathway / Metabolic

Steps:
1. NADH + Dihydroxyacetone phosphate + Hydrogen Ion => NAD + Glycerol 3-phosphate; catalyst: Glycerol-3-phosphate dehydrogenase [NAD(+)], cytoplasmic (Gpdh)
2. Pentadecanoyl-CoA + Glycerol 3-phosphate => Coenzyme A + LPA(15:0/0:0); catalyst: BcDNA.GH07066 (mino)
3. Stearoyl-CoA + LPA(15:0/0:0) => PA(15:0/18:0) + Coenzyme A; catalyst: 1-acyl-sn-glycerol-3-phosphate acyltransferase (Agpat1)
4. Transport: PA(15:0/18:0) [Mitochondrial Outer Membrane] => PA(15:0/18:0) [Mitochondrial Inner Membrane]
5. PA(15:0/18:0) + Cytidine triphosphate => CDP-DG(15:0/18:0) + Pyrophosphate; catalyst: Phosphatidate cytidylyltransferase (CdsA-RA); EC 2.7.7.41
6. CDP-DG(15:0/18:0) + Glycerol 3-phosphate => Cytidine monophosphate + PGP(15:0/18:0); catalyst: CDP-diacylglycerol--glycerol-3-phosphate 3-phosphatidyltransferase (PL D); EC 2.7.8.5
7. Water + PGP(15:0/18:0) => PG(15:0/18:0) + Phosphate; catalyst: Phosphatidylglycerophosphatase and protein-tyrosine phosphatase 1 (PTPMT1)
8. PG(15:0/18:0) + CDP-DG(18:1(11Z)/20:1(11Z)) => Cytidine monophosphate + CL(15:0/18:0/18:1(11Z)/20:1(11Z)); catalyst: Probable cardiolipin synthase (CMP-forming) (CLS)

Linked pathways:
Glycolysis via Dihydroxyacetone phosphate

Proteins:
Phosphatidate cytidylyltransferase (CdsA-RA, B6IDT4); BcDNA.GH07066 (mino, Q9Y137); 1-acyl-sn-glycerol-3-phosphate acyltransferase (Agpat1, Q9VYJ4); Glycerol-3-phosphate dehydrogenase [NAD(+)], cytoplasmic (Gpdh, Q9VML0); CDP-diacylglycerol--glycerol-3-phosphate 3-phosphatidyltransferase (PL D, Q9VE36); Phosphatidylglycerophosphatase and protein-tyrosine phosphatase 1 (PTPMT1, Q9VCI6); Probable cardiolipin synthase (CMP-forming) (CLS, Q9VBN4)

Metabolites:
CDP-DG(15:0/18:0); CDP-DG(18:1(11Z)/20:1(11Z)); CL(15:0/18:0/18:1(11Z)/20:1(11Z)); Coenzyme A; Cytidine monophosphate; Cytidine triphosphate; Dihydroxyacetone phosphate; Glycerol 3-phosphate; Hydrogen Ion; LPA(15:0/0:0); NAD; NADH; PA(15:0/18:0); PG(15:0/18:0); PGP(15:0/18:0); Pentadecanoyl-CoA; Phosphate; Pyrophosphate; Stearoyl-CoA; Water

Summary:
Cardiolipin (CL) is an important component of the inner mitochondrial membrane where it constitutes about 20% of the total lipid composition. It is essential for the optimal function of numerous enzymes that are involved in mitochondrial energy metabolism (Wikipedia). Cardiolipin biosynthesis occurs mainly in the mitochondria, but there also exists an alternative synthesis route for CDP-diacylglycerol that takes place in the endoplasmic reticulum. This second route may supplement this pathway. All membrane-localized enzymes are coloured dark green in the image. First, dihydroxyacetone phosphate (or glycerone phosphate) from glycolysis is used by the cytosolic enzyme glycerol-3-phosphate dehydrogenase [NAD(+)] to synthesize sn-glycerol 3-phosphate. Second, the mitochondrial outer membrane enzyme glycerol-3-phosphate acyltransferase esterifies an acyl-group to the sn-1 position of sn-glycerol 3-phosphate to form 1-acyl-sn-glycerol 3-phosphate (lysophosphatidic acid or LPA). Third, the enzyme 1-acyl-sn-glycerol-3-phosphate acyltransferase converts LPA into phosphatidic acid (PA or 1,2-diacyl-sn-glycerol 3-phosphate) by esterifying an acyl-group to the sn-2 position of the glycerol backbone. PA is then transferred to the inner mitochondrial membrane to continue cardiolipin synthesis. Fourth, magnesium-dependent phosphatidate cytidylyltransferase catalyzes the conversion of PA into CDP-diacylglycerol. Fifth, CDP-diacylglycerol--glycerol-3-phosphate 3-phosphatidyltransferase synthesizes phosphatidylglycerophosphate (PGP). Sixth, phosphatidylglycerophosphatase and protein-tyrosine phosphatase dephosphorylates PGP to form phosphatidylglycerol (PG). Last, cardiolipin synthase catalyzes the synthesis of cardiolipin by transferring a phosphatidyl group from a second CDP-diacylglycerol to PG. It requires a divalent metal cation cofactor.

References:
PMID 21676256, PMID 22409430, PMID 21985965, PMID 10731132, PMID 12537568, PMID 12537572